A KEGG organism pathway
Organism: Bacillus sp. A260 (Prokaryotes > Bacteria > Bacilli > Bacillus)
Genes are placed on KEGG's reference pathway by orthology. The organism may not use every step.
Only part of this genome's gene assignments is listed here.

Genes
dfrA (GD442_10485): dihydrofolate reductase [K00287; EC 1.5.1.3]
metH (GD442_20865): 5-methyltetrahydrofolate--homocysteine methyltransferase [K00548; EC 2.1.1.13]
glyA (GD442_25960): glycine hydroxymethyltransferase [K00600; EC 2.1.2.1]

Name of this pathway: Folate transport and metabolism - Bacillus sp. A260
KEGG pathway baaz04981
Class: Organismal Systems > Digestive system
